Metabolic pathways - Aeromonas encheleia (part 4 of 8)
KEGG pathway ael01100
Organism: Aeromonas encheleia (Prokaryotes > Bacteria > other Gammaproteobacteria > Aeromonas)
Projected from a reference pathway through KEGG orthologs, so not all of it need apply to this organism.

[dTDP-L-Rha biosynthesis, Glc-1P => dTDP-L-Rha (module M00793, complete in this genome)]
Step 1: D-Glucose 1-phosphate <=> dTDP-glucose. dTTP + D-Glucose 1-phosphate <=> Diphosphate + dTDP-glucose (R02328, EC 2.7.7.24). Catalysed by glucose-1-phosphate thymidylyltransferase: rfbA (NCTC12917_02828).
Step 2: dTDP-glucose <=> dTDP-4-oxo-6-deoxy-D-glucose. dTDP-glucose <=> dTDP-4-oxo-6-deoxy-D-glucose + H2O (R06513, EC 4.2.1.46). Catalysed by dTDP-glucose 4,6-dehydratase: rfbB (NCTC12917_02830).
Step 3: dTDP-4-oxo-6-deoxy-D-glucose <=> dTDP-4-dehydro-beta-L-rhamnose (R06514, EC 5.1.3.13). Catalysed by dTDP-4-dehydrorhamnose 3,5-epimerase: rfbC (NCTC12917_02827).
Step 4: dTDP-4-dehydro-beta-L-rhamnose <=> dTDP-L-rhamnose. dTDP-L-rhamnose + NADP+ <=> dTDP-4-dehydro-beta-L-rhamnose + NADPH + H+ (R02777, EC 1.1.1.133). Catalysed by dTDP-4-dehydrorhamnose reductase: rfbD_2 (NCTC12917_02829).

[Glycogen biosynthesis, glucose-1P => glycogen/starch (module M00854, complete in this genome)]
Step 1: D-Glucose 1-phosphate <=> UDP-glucose. Reaction R00289 (galU), as in step 3 of module M00549.
Step 2: UDP-glucose <=> Amylose. Reaction R00292. No gene is listed for this step.
Step 3: From the substrate of step 1: D-Glucose 1-phosphate <=> ADP-glucose. ATP + D-Glucose 1-phosphate <=> Diphosphate + ADP-glucose (R00948, EC 2.7.7.27). Catalysed by glucose-1-phosphate adenylyltransferase: glgC-1 (NCTC12917_01754), glgC_1 (NCTC12917_02570), glgC_2 (NCTC12917_03699).
Step 4: ADP-glucose <=> Amylose. ADP-glucose + Amylose <=> ADP + Amylose (R02421, EC 2.4.1.21). Catalysed by starch synthase: glgA (NCTC12917_03700).
Step 5: Amylose <=> Starch (R02110, EC 2.4.1.18). Catalysed by 1,4-alpha-glucan branching enzyme: glgB (NCTC12917_00745).

[Lipoic acid biosynthesis, plants and bacteria, octanoyl-ACP => dihydrolipoyl-E2/H (module M00881, complete in this genome)]
Step 1: Octanoyl-[acp] <=> [Lipoyl-carrier protein E2]-N6-octanoyl-L-lysine. Octanoyl-[acp] + Lipoyl-carrier protein E2 <=> [Lipoyl-carrier protein E2]-N6-octanoyl-L-lysine + Acyl-carrier protein (R12427, EC 2.3.1.181). Catalysed by lipoyl(octanoyl) transferase: lipB (NCTC12917_01056).
Step 2: [Lipoyl-carrier protein E2]-N6-octanoyl-L-lysine <=> Enzyme N6-(dihydrolipoyl)lysine. [Lipoyl-carrier protein E2]-N6-octanoyl-L-lysine + [Fe-S] cluster scaffold protein carrying a [4Fe-4S]2+ cluster + 2 S-Adenosyl-L-methionine + 2 Reduced [2Fe-2S] ferredoxin + 8 H+ <=> Enzyme N6-(dihydrolipoyl)lysine + [Fe-S] cluster scaffold protein + 2 Hydrogen sulfide + 4 Fe2+ + 2 L-Methionine + 2 5'-Deoxyadenosine + 2 Oxidized [2Fe-2S] ferredoxin (R12423, EC 2.8.1.8). Catalysed by lipoyl synthase: lipA (NCTC12917_01054).
Step 3: From the substrate of step 1: Octanoyl-[acp] <=> [Glycine cleavage system H]-N6-octanoyl-L-lysine. Octanoyl-[acp] + Glycine cleavage system H <=> [Glycine cleavage system H]-N6-octanoyl-L-lysine + Acyl-carrier protein (R12428, EC 2.3.1.181). Catalysed by lipoyl(octanoyl) transferase: lipB.
Step 4: [Glycine cleavage system H]-N6-octanoyl-L-lysine <=> Dihydrolipoylprotein. [Glycine cleavage system H]-N6-octanoyl-L-lysine + [Fe-S] cluster scaffold protein carrying a [4Fe-4S]2+ cluster + 2 S-Adenosyl-L-methionine + 2 Reduced [2Fe-2S] ferredoxin + 8 H+ <=> Dihydrolipoylprotein + [Fe-S] cluster scaffold protein + 2 Hydrogen sulfide + 4 Fe2+ + 2 L-Methionine + 2 5'-Deoxyadenosine + 2 Oxidized [2Fe-2S] ferredoxin (R12424, EC 2.8.1.8). Catalysed by lipoyl synthase: lipA.

[UDP-MurNAc biosynthesis, anhMurNAc => UDP-MurNAc (module M00996, complete in this genome)]
Step 1: 1,6-Anhydro-N-acetyl-beta-muramate <=> N-Acetylmuramic acid 6-phosphate. ATP + 1,6-Anhydro-N-acetyl-beta-muramate + H2O <=> ADP + N-Acetylmuramic acid 6-phosphate (R12755, EC 2.7.1.170). Catalysed by anhydro-N-acetylmuramic acid kinase: anmK (NCTC12917_01197).
Step 2: N-Acetylmuramic acid 6-phosphate <=> N-Acetylmuramate. N-Acetylmuramic acid 6-phosphate + H2O <=> N-Acetylmuramate + Orthophosphate (R11785, EC 3.1.3.105). Catalysed by N-acetyl-D-muramate 6-phosphate phosphatase: gph (NCTC12917_02190).
Step 3: N-Acetylmuramate <=> N-Acetylmuramic acid alpha-1-phosphate. N-Acetylmuramate + ATP <=> N-Acetylmuramic acid alpha-1-phosphate + ADP (R11024, EC 2.7.1.221). Catalysed by N-acetylmuramate 1-kinase: NCTC12917_03414.
Step 4: N-Acetylmuramic acid alpha-1-phosphate <=> UDP-N-acetylmuramate. N-Acetylmuramic acid alpha-1-phosphate + UTP <=> UDP-N-acetylmuramate + Diphosphate (R11025, EC 2.7.7.99). Catalysed by N-acetyl-alpha-D-muramate 1-phosphate uridylyltransferase: rmlA2 (NCTC12917_03413).

[Serine biosynthesis, glycerate-3P => serine (module M00020, complete in this genome)]
Step 1: 3-Phospho-D-glycerate <=> 3-Phosphonooxypyruvate. 3-Phospho-D-glycerate + NAD+ <=> 3-Phosphonooxypyruvate + NADH + H+ (R01513, EC 1.1.1.95). Catalysed by D-3-phosphoglycerate dehydrogenase / 2-oxoglutarate reductase: tkrA (NCTC12917_00979), serA (NCTC12917_02562).
Step 2: 3-Phosphonooxypyruvate <=> O-Phospho-L-serine. O-Phospho-L-serine + 2-Oxoglutarate <=> 3-Phosphonooxypyruvate + L-Glutamate (R04173, EC 2.6.1.52). Catalysed by phosphoserine aminotransferase: serC.
Step 3: O-Phospho-L-serine <=> L-Serine. O-Phospho-L-serine + H2O <=> L-Serine + Orthophosphate (R00582, EC 3.1.3.3). Catalysed by phosphoserine phosphatase: serB_1 (NCTC12917_00551).

[Phenylalanine biosynthesis, chorismate => phenylpyruvate => phenylalanine (module M00024, complete in this genome)]
Step 1: Chorismate <=> Prephenate (R01715, EC 5.4.99.5). Catalysed by chorismate mutase / prephenate dehydratase: pheA (NCTC12917_03303); chorismate mutase / prephenate dehydrogenase: tyrA (NCTC12917_01509).
Step 2: Prephenate <=> Phenylpyruvate. Prephenate <=> Phenylpyruvate + H2O + CO2 (R01373, EC 4.2.1.51). Catalysed by chorismate mutase / prephenate dehydratase: pheA.
Step 3: Phenylpyruvate <=> L-Phenylalanine. L-Phenylalanine + 2-Oxoglutarate <=> Phenylpyruvate + L-Glutamate (R00694, EC 2.6.1.1, 2.6.1.57, 2.6.1.9). Catalysed by aspartate aminotransferase: aspC_2; histidinol-phosphate aminotransferase: hisC; aromatic-amino-acid transaminase: tyrB.

[Proline biosynthesis, glutamate => proline (module M00015, complete in this genome)]
Step 1: L-Glutamate <=> L-Glutamyl 5-phosphate. ATP + L-Glutamate <=> ADP + L-Glutamyl 5-phosphate (R00239, EC 2.7.2.11). Catalysed by glutamate 5-kinase: proB (NCTC12917_00915).
Step 2: L-Glutamyl 5-phosphate <=> L-Glutamate 5-semialdehyde. L-Glutamate 5-semialdehyde + Orthophosphate + NADP+ <=> L-Glutamyl 5-phosphate + NADPH + H+ (R03313, EC 1.2.1.41). Catalysed by glutamate-5-semialdehyde dehydrogenase: proA (NCTC12917_00916).
Step 3: L-Glutamate 5-semialdehyde <=> (S)-1-Pyrroline-5-carboxylate. L-Glutamate 5-semialdehyde <=> (S)-1-Pyrroline-5-carboxylate + H2O (R03314). Non-enzymatic.
Step 4: (S)-1-Pyrroline-5-carboxylate <=> L-Proline. L-Proline + NADP+ <=> (S)-1-Pyrroline-5-carboxylate + NADPH + H+ (R01251, EC 1.5.1.2). Catalysed by pyrroline-5-carboxylate reductase: proC (NCTC12917_00571).

[Phosphatidylethanolamine (PE) biosynthesis, PA => PS => PE (module M00093, complete in this genome)]
Step 1: Phosphatidate <=> CDP-diacylglycerol. CTP + Phosphatidate <=> Diphosphate + CDP-diacylglycerol (R01799, EC 2.7.7.41). Catalysed by phosphatidate cytidylyltransferase: cdsA (NCTC12917_03206).
Step 2: CDP-diacylglycerol <=> Phosphatidylserine. CDP-diacylglycerol + L-Serine <=> CMP + Phosphatidylserine (R01800, EC 2.7.8.8). Catalysed by CDP-diacylglycerol---serine O-phosphatidyltransferase: pssA (NCTC12917_04048).
Step 3: Phosphatidylserine <=> Phosphatidylethanolamine. Phosphatidylserine <=> Phosphatidylethanolamine + CO2 (R02055, EC 4.1.1.65). Catalysed by phosphatidylserine decarboxylase: psd_1 (NCTC12917_00190), psd_2 (NCTC12917_00875).

[Arginine biosynthesis, ornithine => arginine (module M00844, complete in this genome)]
Step 1: Carbamoyl phosphate + L-Ornithine <=> L-Citrulline. Carbamoyl phosphate + L-Ornithine <=> Orthophosphate + L-Citrulline (R01398, EC 2.1.3.3). Catalysed by ornithine carbamoyltransferase: argF (NCTC12917_00183), argF-1 (NCTC12917_03632).
Step 2: L-Citrulline + L-Aspartate <=> N-(L-Arginino)succinate. ATP + L-Citrulline + L-Aspartate <=> AMP + Diphosphate + N-(L-Arginino)succinate (R01954, EC 6.3.4.5). Catalysed by argininosuccinate synthase: argG (NCTC12917_03631).
Step 3: N-(L-Arginino)succinate <=> L-Arginine + Fumarate. N-(L-Arginino)succinate <=> Fumarate + L-Arginine (R01086, EC 4.3.2.1). Catalysed by argininosuccinate lyase: argH (NCTC12917_03630).

[GDP-Man biosynthesis, Fru-6P => GDP-Man (module M01000, complete in this genome)]
Step 1: D-Fructose 6-phosphate <=> D-Mannose 6-phosphate. D-Mannose 6-phosphate <=> D-Fructose 6-phosphate (R00772, EC 5.3.1.8). Catalysed by mannose-6-phosphate isomerase: manA (NCTC12917_02971).
Step 2: D-Mannose 6-phosphate <=> D-Mannose 1-phosphate (R01818, EC 5.4.2.8). Catalysed by phosphomannomutase: glmM_2 (NCTC12917_02812).
Step 3: D-Mannose 1-phosphate <=> GDP-mannose. GTP + D-Mannose 1-phosphate <=> Diphosphate + GDP-mannose (R00885, EC 2.7.7.13). Catalysed by mannose-1-phosphate guanylyltransferase: manC1 (NCTC12917_02813).

[Cysteine biosynthesis, serine => cysteine (module M00021, complete in this genome)]
Step 1: L-Serine <=> O-Acetyl-L-serine. L-Serine + Acetyl-CoA <=> O-Acetyl-L-serine + CoA (R00586, EC 2.3.1.30). Catalysed by serine O-acetyltransferase: cysE (NCTC12917_03963).
Step 2: O-Acetyl-L-serine + Hydrogen sulfide <=> L-Cysteine. O-Acetyl-L-serine + Hydrogen sulfide <=> L-Cysteine + Acetate (R00897, EC 2.5.1.47). Catalysed by cysteine synthase: cysM_1 (NCTC12917_01361), cysK (NCTC12917_03047).

[Glutathione biosynthesis, glutamate => glutathione (module M00118, complete in this genome)]
Step 1: L-Glutamate <=> gamma-L-Glutamyl-L-cysteine. ATP + L-Glutamate + L-Cysteine <=> ADP + Orthophosphate + gamma-L-Glutamyl-L-cysteine (R00894, EC 6.3.2.2). Catalysed by glutamate---cysteine ligase: gshA (NCTC12917_00659).
Step 2: gamma-L-Glutamyl-L-cysteine <=> Glutathione. ATP + gamma-L-Glutamyl-L-cysteine + Glycine <=> ADP + Orthophosphate + Glutathione (R00497, EC 6.3.2.3). Catalysed by glutathione synthase: gshB (NCTC12917_01185).

[Phosphate acetyltransferase-acetate kinase pathway, acetyl-CoA => acetate (module M00579, complete in this genome)]
Step 1: Acetyl-CoA <=> Acetyl phosphate. Acetyl-CoA + Orthophosphate <=> CoA + Acetyl phosphate (R00230, EC 2.3.1.8). Catalysed by phosphate acetyltransferase: pta (NCTC12917_03466).
Step 2: Acetyl phosphate <=> Acetate. ATP + Acetate <=> ADP + Acetyl phosphate (R00315, EC 2.7.2.1). Catalysed by acetate kinase: ackA-2 (NCTC12917_00833), ackA-1 (NCTC12917_03465).

[Glycogen degradation, glycogen => glucose-6P (module M00855, complete in this genome)]
Step 1: Starch <=> D-Glucose 1-phosphate. Starch + Orthophosphate <=> Amylose + D-Glucose 1-phosphate (R02111, EC 2.4.1.1). Catalysed by glycogen phosphorylase: malP (NCTC12917_02278); 4-alpha-glucanotransferase: malQ (NCTC12917_00744); pullulanase: pulA (NCTC12917_00695).
Step 2: D-Glucose 1-phosphate <=> D-Glucose 6-phosphate (R08639, EC 5.4.2.2). Catalysed by phosphoglucomutase: pgm.

[Proline degradation, proline => glutamate (module M00970, complete in this genome)]
Step 1: L-Proline <=> (S)-1-Pyrroline-5-carboxylate. L-Proline + Quinone <=> (S)-1-Pyrroline-5-carboxylate + Hydroquinone (R01253, EC 1.5.5.2). Catalysed by RHH-type transcriptional regulator, proline utilization regulon repressor / proline dehydrogenase / delta 1-pyrroline-5-carboxylate dehydrogenase: putA (NCTC12917_03360).
Step 2: (S)-1-Pyrroline-5-carboxylate <=> L-Glutamate 5-semialdehyde. L-Glutamate 5-semialdehyde <=> (S)-1-Pyrroline-5-carboxylate + H2O (R03314). Non-enzymatic.
Step 3: L-Glutamate 5-semialdehyde <=> L-Glutamate. L-Glutamate 5-semialdehyde + NADP+ + H2O <=> L-Glutamate + NADPH + H+ (R13148, EC 1.2.1.88). Catalysed by RHH-type transcriptional regulator, proline utilization regulon repressor / proline dehydrogenase / delta 1-pyrroline-5-carboxylate dehydrogenase: putA.

[UDP-GlcA/GalA biosynthesis, UDP-Glc => UDP-GlcA => UDP-GalA (module M00999, complete in this genome)]
Step 1: UDP-glucose <=> UDP-glucuronate. UDP-glucose + H2O + 2 NAD+ <=> UDP-glucuronate + 2 NADH + 2 H+ (R00286, EC 1.1.1.22). Catalysed by UDPglucose 6-dehydrogenase: ywqF (NCTC12917_03402).
Step 2: UDP-glucuronate <=> UDP-D-galacturonate (R01385, EC 5.1.3.6). Catalysed by UDP-glucuronate 4-epimerase: strE (NCTC12917_03403).

[De novo purine biosynthesis, PRPP + glutamine => IMP (module M00048, partly present)]
Step 1: 5-Phospho-alpha-D-ribose 1-diphosphate + L-Glutamine <=> 5-Phosphoribosylamine. 5-Phosphoribosylamine + Diphosphate + L-Glutamate <=> L-Glutamine + 5-Phospho-alpha-D-ribose 1-diphosphate + H2O (R01072, EC 2.4.2.14). Catalysed by amidophosphoribosyltransferase: purF (NCTC12917_01852).
Step 2: 5-Phosphoribosylamine <=> 5'-Phosphoribosylglycinamide. ATP + 5-Phosphoribosylamine + Glycine <=> ADP + Orthophosphate + 5'-Phosphoribosylglycinamide (R04144, EC 6.3.4.13). Catalysed by phosphoribosylamine---glycine ligase: purD (NCTC12917_03553).
Step 3: 5'-Phosphoribosylglycinamide <=> 5'-Phosphoribosyl-N-formylglycinamide. 10-Formyltetrahydrofolate + 5'-Phosphoribosylglycinamide <=> Tetrahydrofolate + 5'-Phosphoribosyl-N-formylglycinamide (R04325, EC 2.1.2.2). Catalysed by phosphoribosylglycinamide formyltransferase 1: purN (NCTC12917_02755). Alternatively: Formate + ATP + 5'-Phosphoribosylglycinamide <=> ADP + Orthophosphate + 5'-Phosphoribosyl-N-formylglycinamide (R06974, EC 6.3.1.21). Catalysed by phosphoribosylglycinamide formyltransferase 2: purT (NCTC12917_01987).
Step 4: 5'-Phosphoribosyl-N-formylglycinamide <=> 2-(Formamido)-N1-(5'-phosphoribosyl)acetamidine. ATP + 5'-Phosphoribosyl-N-formylglycinamide + L-Glutamine + H2O <=> ADP + Orthophosphate + 2-(Formamido)-N1-(5'-phosphoribosyl)acetamidine + L-Glutamate (R04463, EC 6.3.5.3). Catalysed by phosphoribosylformylglycinamidine synthase: purL (NCTC12917_02390).
Step 5: 2-(Formamido)-N1-(5'-phosphoribosyl)acetamidine <=> Aminoimidazole ribotide. ATP + 2-(Formamido)-N1-(5'-phosphoribosyl)acetamidine <=> ADP + Orthophosphate + Aminoimidazole ribotide (R04208, EC 6.3.3.1). Catalysed by phosphoribosylformylglycinamidine cyclo-ligase: purM (NCTC12917_02754).
Step 6: Aminoimidazole ribotide <=> 5-Carboxyamino-1-(5-phospho-D-ribosyl)imidazole. Reaction R07404. No gene is listed for this step.
Step 7: 5-Carboxyamino-1-(5-phospho-D-ribosyl)imidazole <=> 1-(5-Phospho-D-ribosyl)-5-amino-4-imidazolecarboxylate (R07405, EC 5.4.99.18). Catalysed by 5-(carboxyamino)imidazole ribonucleotide mutase: purE-2 (NCTC12917_04070).
Step 8: 1-(5-Phospho-D-ribosyl)-5-amino-4-imidazolecarboxylate <=> 1-(5'-Phosphoribosyl)-5-amino-4-(N-succinocarboxamide)-imidazole. ATP + 1-(5-Phospho-D-ribosyl)-5-amino-4-imidazolecarboxylate + L-Aspartate <=> ADP + Orthophosphate + 1-(5'-Phosphoribosyl)-5-amino-4-(N-succinocarboxamide)-imidazole (R04591, EC 6.3.2.6). Catalysed by phosphoribosylaminoimidazole-succinocarboxamide synthase: purC (NCTC12917_03458).
Step 9: 1-(5'-Phosphoribosyl)-5-amino-4-(N-succinocarboxamide)-imidazole <=> 1-(5'-Phosphoribosyl)-5-amino-4-imidazolecarboxamide. 1-(5'-Phosphoribosyl)-5-amino-4-(N-succinocarboxamide)-imidazole <=> Fumarate + 1-(5'-Phosphoribosyl)-5-amino-4-imidazolecarboxamide (R04559, EC 4.3.2.2). Catalysed by adenylosuccinate lyase: fumC_1, purB.
Step 10: 1-(5'-Phosphoribosyl)-5-amino-4-imidazolecarboxamide <=> 1-(5'-Phosphoribosyl)-5-formamido-4-imidazolecarboxamide. 10-Formyltetrahydrofolate + 1-(5'-Phosphoribosyl)-5-amino-4-imidazolecarboxamide <=> Tetrahydrofolate + 1-(5'-Phosphoribosyl)-5-formamido-4-imidazolecarboxamide (R04560, EC 2.1.2.3). Catalysed by phosphoribosylaminoimidazolecarboxamide formyltransferase / IMP cyclohydrolase: purH (NCTC12917_03552).
Step 11: 1-(5'-Phosphoribosyl)-5-formamido-4-imidazolecarboxamide <=> IMP. IMP + H2O <=> 1-(5'-Phosphoribosyl)-5-formamido-4-imidazolecarboxamide (R01127, EC 3.5.4.10). Catalysed by phosphoribosylaminoimidazolecarboxamide formyltransferase / IMP cyclohydrolase: purH.

[Glycolysis (Embden-Meyerhof pathway), glucose => pyruvate (module M00001, partly present)]
Step 1: alpha-D-Glucose <=> alpha-D-Glucose 6-phosphate. Reaction R01786 (glk), as in step 1 of module M00549. Alternatively: Reaction R02189 (ppgK), as in step 1 of module M00549.
Step 2: alpha-D-Glucose 6-phosphate <=> D-Fructose 6-phosphate (R13199, EC 5.3.1.9). Catalysed by glucose-6-phosphate isomerase: pgi (NCTC12917_00070).
Step 3: D-Fructose 6-phosphate <=> D-Fructose 1,6-bisphosphate. ATP + D-Fructose 6-phosphate <=> ADP + D-Fructose 1,6-bisphosphate (R00756, EC 2.7.1.11). Catalysed by 6-phosphofructokinase 1: pfkA (NCTC12917_02231).
Step 4: D-Fructose 1,6-bisphosphate <=> Glycerone phosphate + D-Glyceraldehyde 3-phosphate. Reaction R01068. No gene is listed for this step.
Step 5: Glycerone phosphate <=> D-Glyceraldehyde 3-phosphate. Reaction R01015 (tpiA-2, tpiA), as in step 1 of module M00002.
Step 6: D-Glyceraldehyde 3-phosphate <=> 3-Phospho-D-glyceroyl phosphate. Reaction R01061 (gap-2, gapA), as in step 2 of module M00002.
Step 7: 3-Phospho-D-glyceroyl phosphate <=> 3-Phospho-D-glycerate. Reaction R01512 (pgk), as in step 3 of module M00002.
Step 8: 3-Phospho-D-glycerate <=> 2-Phospho-D-glycerate. Reaction R01518 (gpmI), as in step 4 of module M00002.
Step 9: 2-Phospho-D-glycerate <=> Phosphoenolpyruvate. Reaction R00658 (eno), as in step 5 of module M00002.
Step 10: Phosphoenolpyruvate <=> Pyruvate. Reaction R00200 (pyk-2, pyk-3), as in step 6 of module M00002.

[Reductive pentose phosphate cycle (Calvin cycle) (module M00165, partly present)]
Step 1: CO2 + D-Ribulose 1,5-bisphosphate <=> 3-Phospho-D-glycerate. Reaction R00024. No gene is listed for this step.
Step 2: 3-Phospho-D-glycerate <=> 3-Phospho-D-glyceroyl phosphate. Reaction R01512 (pgk), as in step 3 of module M00002.
Step 3: 3-Phospho-D-glyceroyl phosphate <=> D-Glyceraldehyde 3-phosphate. Reaction R01061 (gap-2, gapA), as in step 2 of module M00002.
Step 4: D-Glyceraldehyde 3-phosphate <=> Glycerone phosphate. Reaction R01015 (tpiA-2, tpiA), as in step 1 of module M00002.
Step 5: D-Glyceraldehyde 3-phosphate + Glycerone phosphate <=> D-Fructose 1,6-bisphosphate. Reaction R01068. No gene is listed for this step.
Step 6: D-Fructose 1,6-bisphosphate <=> D-Fructose 6-phosphate. D-Fructose 1,6-bisphosphate + H2O <=> D-Fructose 6-phosphate + Orthophosphate (R00762, EC 3.1.3.11). Catalysed by fructose-1,6-bisphosphatase II: glpX (NCTC12917_00376); fructose-1,6-bisphosphatase I: fbp (NCTC12917_01891).
Step 7: D-Fructose 6-phosphate + D-Glyceraldehyde 3-phosphate <=> D-Erythrose 4-phosphate + D-Xylulose 5-phosphate. Reaction R01067 (tkt), as in step 1 of module M00007.
Step 8: D-Erythrose 4-phosphate + Glycerone phosphate <=> Sedoheptulose 1,7-bisphosphate. Reaction R01829. No gene is listed for this step.
Step 9: From the product of step 7: D-Erythrose 4-phosphate + D-Fructose 6-phosphate <=> Sedoheptulose 7-phosphate + D-Glyceraldehyde 3-phosphate. Reaction R08575 (tal), as in step 2 of module M00007.
Step 10: From the product of step 8: Sedoheptulose 1,7-bisphosphate <=> Sedoheptulose 7-phosphate. Reaction R01845. No gene is listed for this step.
Step 11: Sedoheptulose 7-phosphate + D-Glyceraldehyde 3-phosphate <=> D-Ribose 5-phosphate + D-Xylulose 5-phosphate. Reaction R01641 (tkt), as in step 3 of module M00007.
Step 12: D-Ribose 5-phosphate <=> D-Ribulose 5-phosphate. Reaction R01056 (rpiA), as in step 5 of module M00007.
Step 13: From the product of step 11: D-Xylulose 5-phosphate <=> D-Ribulose 5-phosphate. Reaction R01529 (rpe), as in step 4 of module M00007.
Step 14: D-Ribulose 5-phosphate <=> D-Ribulose 1,5-bisphosphate. ATP + D-Ribulose 5-phosphate <=> ADP + D-Ribulose 1,5-bisphosphate (R01523, EC 2.7.1.19). Catalysed by phosphoribulokinase: cfxP (NCTC12917_03380).

[Reductive citrate cycle (Arnon-Buchanan cycle) (module M00173, partly present)]
Step 1: Acetyl-CoA <=> Pyruvate. Reaction R01196 or R10866. No gene is listed for this step.
Step 2: Pyruvate <=> Phosphoenolpyruvate. ATP + Pyruvate + H2O <=> AMP + Phosphoenolpyruvate + Orthophosphate (R00199, EC 2.7.9.2). Catalysed by pyruvate, water dikinase: ppsA (NCTC12917_02524).
Step 3: Phosphoenolpyruvate <=> Oxaloacetate. Orthophosphate + Oxaloacetate <=> H2O + Phosphoenolpyruvate + CO2 (R00345, EC 4.1.1.31). Catalysed by phosphoenolpyruvate carboxylase: ppc (NCTC12917_03636).
Step 4: Oxaloacetate <=> (S)-Malate. Reaction R00342 (mdh_1), as in step 10 of module M00009.
Step 5: (S)-Malate <=> Fumarate. Reaction R01082 (fumB, fumC_2), as in step 9 of module M00009.
Step 6: Fumarate <=> Succinate. Reaction R02164 (sdhA, sdhB, sdhC, sdhD, frdA, frdB, frdC, frdD), as in step 8 of module M00009.
Step 7: Succinate <=> Succinyl-CoA. Reaction R00405 (sucD, sucC), as in step 7 of module M00009.
Step 8: Succinyl-CoA <=> 2-Oxoglutarate. Reaction R01197. No gene is listed for this step.
Step 9: 2-Oxoglutarate <=> Isocitrate. Reaction R00267 (icd_1), as in step 3 of module M00009.
Step 10: Isocitrate <=> cis-Aconitate. Reaction R01900 (acnB), as in step 2 of module M00009.
Step 11: cis-Aconitate <=> Citrate. Reaction R01325 (acnB), as in step 2 of module M00009.
Step 12: Citrate <=> (3S)-Citryl-CoA. Reaction R01322. No gene is listed for this step.
Step 13: (3S)-Citryl-CoA <=> Oxaloacetate + Acetyl-CoA. Reaction R00354. No gene is listed for this step.

[Pentose phosphate pathway (Pentose phosphate cycle) (module M00004, partly present)]
Step 1: beta-D-Glucose 6-phosphate <=> D-Glucono-1,5-lactone 6-phosphate. Reaction R02736 or R10907. No gene is listed for this step.
Step 2: D-Glucono-1,5-lactone 6-phosphate <=> 6-Phospho-D-gluconate. D-Glucono-1,5-lactone 6-phosphate + H2O <=> 6-Phospho-D-gluconate (R02035, EC 3.1.1.31). Catalysed by 6-phosphogluconolactonase: pgl (NCTC12917_02999).
Step 3: 6-Phospho-D-gluconate <=> D-Ribulose 5-phosphate. Reaction R01528 or R10221. No gene is listed for this step.
Step 4: D-Ribulose 5-phosphate <=> D-Xylulose 5-phosphate. Reaction R01529 (rpe), as in step 4 of module M00007.
Step 5: From the product of step 3: D-Ribulose 5-phosphate <=> D-Ribose 5-phosphate. Reaction R01056 (rpiA), as in step 5 of module M00007.
Step 6: D-Ribose 5-phosphate + D-Xylulose 5-phosphate <=> Sedoheptulose 7-phosphate + D-Glyceraldehyde 3-phosphate. Reaction R01641 (tkt), as in step 3 of module M00007.
Step 7: Sedoheptulose 7-phosphate + D-Glyceraldehyde 3-phosphate <=> D-Erythrose 4-phosphate + D-Fructose 6-phosphate. Reaction R08575 (tal), as in step 2 of module M00007.
Step 8: D-Erythrose 4-phosphate + D-Xylulose 5-phosphate <=> D-Fructose 6-phosphate + D-Glyceraldehyde 3-phosphate. Reaction R01067 (tkt), as in step 1 of module M00007.
Step 9: D-Fructose 6-phosphate <=> alpha-D-Glucose 6-phosphate. Reaction R13199 (pgi), as in step 2 of module M00001.
Step 10: alpha-D-Glucose 6-phosphate <=> beta-D-Glucose 6-phosphate (R02739, EC 5.1.3.15, 5.3.1.9). Catalysed by glucose-6-phosphate 1-epimerase: yeaD (NCTC12917_00742); glucose-6-phosphate isomerase: pgi.

[Pimeloyl-ACP biosynthesis, BioC-BioH pathway, malonyl-ACP => pimeloyl-ACP (module M00572, partly present)]
Step 1: Malonyl-[acyl-carrier protein] <=> Malonyl-[acp] methyl ester. S-Adenosyl-L-methionine + Malonyl-[acyl-carrier protein] <=> S-Adenosyl-L-homocysteine + Malonyl-[acp] methyl ester (R09543, EC 2.1.1.197). Catalysed by malonyl-CoA O-methyltransferase: bioC_2 (NCTC12917_01351).
Step 2: Malonyl-[acp] methyl ester <=> 3-Ketoglutaryl-[acp] methyl ester. Malonyl-[acp] methyl ester + Malonyl-[acyl-carrier protein] <=> 3-Ketoglutaryl-[acp] methyl ester + CO2 + Acyl-carrier protein (R10115, EC 2.3.1.179, 2.3.1.41). Catalysed by 3-oxoacyl-[acyl-carrier-protein] synthase I: fabF_1, fabB; 3-oxoacyl-[acyl-carrier-protein] synthase II: fabF_2, fabF_3, fabF_4.
Step 3: 3-Ketoglutaryl-[acp] methyl ester <=> 3-Hydroxyglutaryl-[acp] methyl ester. 3-Ketoglutaryl-[acp] methyl ester + NADPH + H+ <=> 3-Hydroxyglutaryl-[acp] methyl ester + NADP+ (R10116, EC 1.1.1.100). Catalysed by 3-oxoacyl-[acyl-carrier protein] reductase: fabG_1, fabG_3, fabG_5.
Step 4: 3-Hydroxyglutaryl-[acp] methyl ester <=> Enoylglutaryl-[acp] methyl ester. 3-Hydroxyglutaryl-[acp] methyl ester <=> Enoylglutaryl-[acp] methyl ester + H2O (R10117, EC 4.2.1.59). Catalysed by 3-hydroxyacyl-[acyl-carrier-protein] dehydratase: fabZ.
Step 5: Enoylglutaryl-[acp] methyl ester <=> Glutaryl-[acp] methyl ester. Reaction R10118. No gene is listed for this step.
Step 6: Glutaryl-[acp] methyl ester <=> 3-Ketopimeloyl-[acp] methyl ester. Glutaryl-[acp] methyl ester + Malonyl-[acyl-carrier protein] <=> 3-Ketopimeloyl-[acp] methyl ester + CO2 + Acyl-carrier protein (R10119, EC 2.3.1.179, 2.3.1.41). Catalysed by 3-oxoacyl-[acyl-carrier-protein] synthase I: fabF_1, fabB; 3-oxoacyl-[acyl-carrier-protein] synthase II: fabF_2, fabF_3, fabF_4.
Step 7: 3-Ketopimeloyl-[acp] methyl ester <=> 3-Hydroxypimeloyl-[acp] methyl ester. 3-Ketopimeloyl-[acp] methyl ester + NADPH + H+ <=> 3-Hydroxypimeloyl-[acp] methyl ester + NADP+ (R10120, EC 1.1.1.100). Catalysed by 3-oxoacyl-[acyl-carrier protein] reductase: fabG_1, fabG_3, fabG_5.
Step 8: 3-Hydroxypimeloyl-[acp] methyl ester <=> Enoylpimeloyl-[acp] methyl ester. 3-Hydroxypimeloyl-[acp] methyl ester <=> Enoylpimeloyl-[acp] methyl ester + H2O (R10121, EC 4.2.1.59). Catalysed by 3-hydroxyacyl-[acyl-carrier-protein] dehydratase: fabZ.
Step 9: Enoylpimeloyl-[acp] methyl ester <=> Pimeloyl-[acyl-carrier protein] methyl ester. Reaction R10122. No gene is listed for this step.
Step 10: Pimeloyl-[acyl-carrier protein] methyl ester <=> Pimeloyl-[acyl-carrier protein]. Pimeloyl-[acyl-carrier protein] methyl ester + H2O <=> Pimeloyl-[acyl-carrier protein] + Methanol (R09725, EC 3.1.1.85). Catalysed by pimeloyl-[acyl-carrier protein] methyl ester esterase: bioH (NCTC12917_04034).

[C5 isoprenoid biosynthesis, non-mevalonate pathway (module M00096, partly present)]
Step 1: D-Glyceraldehyde 3-phosphate + Pyruvate <=> 1-Deoxy-D-xylulose 5-phosphate. Pyruvate + D-Glyceraldehyde 3-phosphate <=> 1-Deoxy-D-xylulose 5-phosphate + CO2 (R05636, EC 2.2.1.7). Catalysed by 1-deoxy-D-xylulose-5-phosphate synthase: dxs (NCTC12917_01011).
Step 2: 1-Deoxy-D-xylulose 5-phosphate <=> 2-C-Methyl-D-erythritol 4-phosphate. 2-C-Methyl-D-erythritol 4-phosphate + NADP+ <=> 1-Deoxy-D-xylulose 5-phosphate + NADPH + H+ (R05688, EC 1.1.1.267). Catalysed by 1-deoxy-D-xylulose-5-phosphate reductoisomerase: dxr (NCTC12917_03205).
Step 3: 2-C-Methyl-D-erythritol 4-phosphate <=> 4-(Cytidine 5'-diphospho)-2-C-methyl-D-erythritol. 2-C-Methyl-D-erythritol 4-phosphate + CTP <=> 4-(Cytidine 5'-diphospho)-2-C-methyl-D-erythritol + Diphosphate (R05633, EC 2.7.7.60). Catalysed by 2-C-methyl-D-erythritol 4-phosphate cytidylyltransferase: ispD (NCTC12917_03571).
Step 4: 4-(Cytidine 5'-diphospho)-2-C-methyl-D-erythritol <=> 2-Phospho-4-(cytidine 5'-diphospho)-2-C-methyl-D-erythritol. Reaction R05634. No gene is listed for this step.
Step 5: 2-Phospho-4-(cytidine 5'-diphospho)-2-C-methyl-D-erythritol <=> 2-C-Methyl-D-erythritol 2,4-cyclodiphosphate. 2-Phospho-4-(cytidine 5'-diphospho)-2-C-methyl-D-erythritol <=> 2-C-Methyl-D-erythritol 2,4-cyclodiphosphate + CMP (R05637, EC 4.6.1.12). Catalysed by 2-C-methyl-D-erythritol 2,4-cyclodiphosphate synthase: ispF (NCTC12917_03570).
Step 6: 2-C-Methyl-D-erythritol 2,4-cyclodiphosphate <=> 1-Hydroxy-2-methyl-2-butenyl 4-diphosphate. 2-C-Methyl-D-erythritol 2,4-cyclodiphosphate + 2 Reduced ferredoxin <=> 1-Hydroxy-2-methyl-2-butenyl 4-diphosphate + H2O + 2 Oxidized ferredoxin (R08689, EC 1.17.7.1). Catalysed by (E)-4-hydroxy-3-methylbut-2-enyl-diphosphate synthase: ispG (NCTC12917_02397). Alternatively: 1-Hydroxy-2-methyl-2-butenyl 4-diphosphate + H2O + Oxidized flavodoxin <=> 2-C-Methyl-D-erythritol 2,4-cyclodiphosphate + Reduced flavodoxin (R10859, EC 1.17.7.3). Catalysed by (E)-4-hydroxy-3-methylbut-2-enyl-diphosphate synthase: ispG.
Step 7: 1-Hydroxy-2-methyl-2-butenyl 4-diphosphate <=> Isopentenyl diphosphate. 1-Hydroxy-2-methyl-2-butenyl 4-diphosphate + 2 Reduced ferredoxin + 2 H+ <=> Isopentenyl diphosphate + 2 Oxidized ferredoxin + H2O (R05884, EC 1.17.7.4). Catalysed by 4-hydroxy-3-methylbut-2-en-1-yl diphosphate reductase: ispH (NCTC12917_00625).
Step 8: Isopentenyl diphosphate <=> Dimethylallyl diphosphate. Reaction R01123. No gene is listed for this step.

[PreQ1 biosynthesis, GTP => 7-Aminomethyl-7-deazaguanine (module M00988, partly present)]
Step 1: GTP <=> Formamidopyrimidine nucleoside triphosphate. Reaction R00428 (folE), as in step 1 of module M00126.
Step 2: Formamidopyrimidine nucleoside triphosphate <=> 2,5-Diaminopyrimidine nucleoside triphosphate. Reaction R05046 (folE), as in step 2 of module M00126.
Step 3: 2,5-Diaminopyrimidine nucleoside triphosphate <=> 2,5-Diamino-6-(5'-triphosphoryl-3',4'-trihydroxy-2'-oxopentyl)-amino-4-oxopyrimidine. Reaction R05048 (folE), as in step 3 of module M00126.
Step 4: 2,5-Diamino-6-(5'-triphosphoryl-3',4'-trihydroxy-2'-oxopentyl)-amino-4-oxopyrimidine <=> 7,8-Dihydroneopterin 3'-triphosphate. Reaction R04639 (folE), as in step 4 of module M00126.
Step 5: 7,8-Dihydroneopterin 3'-triphosphate <=> 6-Carboxy-5,6,7,8-tetrahydropterin. Reaction R09959. No gene is listed for this step.
Step 6: 6-Carboxy-5,6,7,8-tetrahydropterin <=> 7-Carboxy-7-carbaguanine. 6-Carboxy-5,6,7,8-tetrahydropterin <=> 7-Carboxy-7-carbaguanine + Ammonia (R10002, EC 4.3.99.3). Catalysed by 7-carboxy-7-deazaguanine synthase: queE (NCTC12917_02342).
Step 7: 7-Carboxy-7-carbaguanine <=> 7-Cyano-7-carbaguanine. 2 ATP + Ammonia + 7-Carboxy-7-carbaguanine <=> 2 AMP + 2 Diphosphate + 7-Cyano-7-carbaguanine (R09978, EC 6.3.4.20). Catalysed by 7-cyano-7-deazaguanine synthase: exsB_1 (NCTC12917_02343).
Step 8: 7-Cyano-7-carbaguanine <=> 7-Aminomethyl-7-carbaguanine. 7-Aminomethyl-7-carbaguanine + 2 NADP+ <=> 7-Cyano-7-carbaguanine + 2 NADPH + 2 H+ (R07605, EC 1.7.1.13). Catalysed by 7-cyano-7-deazaguanine reductase: queF (NCTC12917_03231).

[Formaldehyde assimilation, serine pathway (module M00346, partly present)]
Step 1: Glycine <=> L-Serine. Reaction R00945 (glyA), as in step 1 of module M00140.
Step 2: L-Serine <=> Hydroxypyruvate. Reaction R00588. No gene is listed for this step.
Step 3: Hydroxypyruvate <=> D-Glycerate. D-Glycerate + NAD+ <=> Hydroxypyruvate + NADH + H+ (R01388, EC 1.1.1.29). Catalysed by glycerate dehydrogenase: hprA (NCTC12917_01088).
Step 4: D-Glycerate <=> 2-Phospho-D-glycerate. D-Glycerate + ATP <=> 2-Phospho-D-glycerate + ADP (R08572, EC 2.7.1.165). Catalysed by glycerate 2-kinase: glxK (NCTC12917_00581).
Step 5: 2-Phospho-D-glycerate <=> Phosphoenolpyruvate. Reaction R00658 (eno), as in step 5 of module M00002.
Step 6: Phosphoenolpyruvate <=> Oxaloacetate. Reaction R00345 (ppc), as in step 3 of module M00173.
Step 7: Oxaloacetate <=> (S)-Malate. Reaction R00342 (mdh_1), as in step 10 of module M00009.
Step 8: (S)-Malate <=> L-Malyl-CoA. Reaction R01256. No gene is listed for this step.
Step 9: L-Malyl-CoA <=> Glyoxylate. Reaction R00473. No gene is listed for this step.
Step 10: Glyoxylate <=> Glycine. Reaction R00588. No gene is listed for this step.

[Pantothenate biosynthesis, valine/L-aspartate => pantothenate (module M00119, partly present)]
Step 1: L-Valine <=> 3-Methyl-2-oxobutanoic acid. Reaction R01214 (ilvE), as in step 5 of module M00019.
Step 2: 3-Methyl-2-oxobutanoic acid <=> 2-Dehydropantoate. 5,10-Methylenetetrahydrofolate + 3-Methyl-2-oxobutanoic acid + H2O <=> Tetrahydrofolate + 2-Dehydropantoate (R01226, EC 2.1.2.11). Catalysed by 3-methyl-2-oxobutanoate hydroxymethyltransferase: panB (NCTC12917_03512).
Step 3: 2-Dehydropantoate <=> (R)-Pantoate. (R)-Pantoate + NADP+ <=> 2-Dehydropantoate + NADPH + H+ (R02472, EC 1.1.1.169). Catalysed by 2-dehydropantoate 2-reductase: panE (NCTC12917_03260).
Step 4: New starting compound: L-Aspartate <=> beta-Alanine. L-Aspartate <=> beta-Alanine + CO2 (R00489, EC 4.1.1.15). Catalysed by glutamate decarboxylase: ddc_1.
Step 5: (R)-Pantoate + beta-Alanine <=> Pantothenate. ATP + (R)-Pantoate + beta-Alanine <=> AMP + Diphosphate + Pantothenate (R02473, EC 6.3.2.1). Catalysed by pantoate--beta-alanine ligase: panC (NCTC12917_03513).

[Semi-phosphorylative Entner-Doudoroff pathway, gluconate => glycerate-3P (module M00308, partly present)]
Step 1: D-Gluconic acid <=> 2-Dehydro-3-deoxy-D-gluconate. Reaction R01538. No gene is listed for this step.
Step 2: 2-Dehydro-3-deoxy-D-gluconate <=> 2-Dehydro-3-deoxy-6-phospho-D-gluconate. ATP + 2-Dehydro-3-deoxy-D-gluconate <=> ADP + 2-Dehydro-3-deoxy-6-phospho-D-gluconate (R01541, EC 2.7.1.45). Catalysed by 2-dehydro-3-deoxygluconokinase: ydjH (NCTC12917_01797).
Step 3: 2-Dehydro-3-deoxy-6-phospho-D-gluconate <=> D-Glyceraldehyde 3-phosphate + Pyruvate (R05605, EC 4.1.2.14). Catalysed by 2-dehydro-3-deoxyphosphogluconate aldolase / (4S)-4-hydroxy-2-oxoglutarate aldolase: eda_1 (NCTC12917_01796), eda_2 (NCTC12917_04044).
Step 4: D-Glyceraldehyde 3-phosphate <=> 3-Phospho-D-glyceroyl phosphate. Reaction R01061 (gap-2, gapA), as in step 2 of module M00002.
Step 5: 3-Phospho-D-glyceroyl phosphate <=> 3-Phospho-D-glycerate. Reaction R01512 (pgk), as in step 3 of module M00002.

[Arginine succinyltransferase pathway, arginine => glutamate (module M00879, partly present)]
Step 1: L-Arginine <=> N2-Succinyl-L-arginine. Succinyl-CoA + L-Arginine <=> CoA + N2-Succinyl-L-arginine (R00832, EC 2.3.1.109). Catalysed by arginine N-succinyltransferase: astA (NCTC12917_01140).
